Lactobacillus curvatus strain WiKim52 (Tjmoutinho/Lactobacillus): Anthocyanin biosynthesis
Organism: Latilactobacillus curvatus
6 reactions and 1 gene.
The model file names no subsystems; reactions are grouped by the subsystem or pathway that their identifiers have in BiGG, VMH, KEGG or MetaCyc, so a group may be only a fragment of its pathway.

reaction | equation | compartment | EC | gene rule | PMID
rxn07670_c: hydroxycinnamoyl-CoA:anthocyanidin 3,5-diglucoside 5-O-glucoside-6'''-O-hydroxycinnamoyltransferase | 4-Coumaroyl-CoA + Pelargonin ⇌ CoA + Pelargonidin 3-O-beta-D-glucoside 5-O-(6-coumaroyl-beta-D-glucoside) | cytosol | 2.3.1.153 | 28038_._24_._peg_._785 | -
rxn07721_c: hydroxycinnamoyl-CoA:anthocyanidin 3,5-diglucoside 5-O-glucoside-6'''-O-hydroxycinnamoyltransferase | Caffeoyl-CoA + Cyanin ⇌ CoA + Cyanidin 3-glucoside 5-caffeoylglucoside | cytosol | 2.3.1.153 | 28038_._24_._peg_._785 | -
rxn07734_c: hydroxycinnamoyl-CoA:anthocyanidin 3,5-diglucoside 5-O-glucoside-6'''-O-hydroxycinnamoyltransferase | Caffeoyl-CoA + Delphin ⇌ CoA + Delphinidin 3-glucoside 5-caffoyl-glucoside | cytosol | 2.3.1.153 | 28038_._24_._peg_._785 | -
rxn07673_c: hydroxycinnamoyl-CoA:anthocyanidin 3,5-diglucoside 5-O-glucoside-6'''-O-hydroxycinnamoyltransferase | 4-Coumaroyl-CoA + Delphin ⇌ CoA + Delphinidin 3-O-beta-D-glucoside 5-O-(6-coumaroyl-beta-D-glucoside) | cytosol | 2.3.1.153 | 28038_._24_._peg_._785 | -
rxn07720_c: hydroxycinnamoyl-CoA:anthocyanidin 3,5-diglucoside 5-O-glucoside-6'''-O-hydroxycinnamoyltransferase | Caffeoyl-CoA + Pelargonin ⇌ CoA + Pelargonidin 3-glucoside 5-caffeoylglucoside | cytosol | 2.3.1.153 | 28038_._24_._peg_._785 | -
rxn07672_c: hydroxycinnamoyl-CoA:anthocyanidin 3,5-diglucoside 5-O-glucoside-6'''-O-hydroxycinnamoyltransferase | 4-Coumaroyl-CoA + Cyanin ⇌ CoA + Cyanidin 3-O-beta-D-glucoside 5-O-(6-coumaroyl-beta-D-glucoside) | cytosol | 2.3.1.153 | 28038_._24_._peg_._785 | -